gondoate biosynthesis (anaerobic) in an organism or community that the file does not name
Subsystem of NM10 (wtscott31/megasphaera-mjr8396c-gem), a genome-scale metabolic model of an organism or community that the file does not name. It holds 60 reactions and 3 genes.

1. Butyryl-[acyl-carrier protein]:malonyl-CoA C-acyltransferase(decarboxylating, oxoacyl- and enoyl-reducing) (rxn05322_c0), EC 2.3.1.85, 2.3.1.86
   H+ + NADH + But-2-enoyl-[acyl-carrier protein] → NAD + Butyryl-ACP  (cytosol)

2. butyryl-[acyl-carrier protein]:malonyl-[acyl-carrier-protein] C-acyltransferase (decarboxylating) (rxn05346_c0), EC 2.3.1.179, 2.3.1.41
   H+ + Butyryl-ACP + Malonyl-acyl-carrierprotein- → CO2 + 3-Oxohexanoyl-[acp] + ACP  (cytosol)
   Genes: APHY01000030_1_13 or APHY01000030_1_16 or APHY01000030_1_18

3. (3R)-3-Hydroxyhexanoyl-[acyl-carrier-protein]:NADP+ oxidoreductase (rxn05337_c0), EC 1.1.1.100
   NADP + D-3-Hydroxyhexanoyl-[acp] ⇌ H+ + NADPH + 3-Oxohexanoyl-[acp]  (cytosol)
   Genes: APHY01000030_1_16

4. Dodecanoyl-[acyl-carrier protein]:malonyl-CoA C-acyltransferase(decarboxylating, oxoacyl- and enoyl-reducing) (rxn05324_c0), EC 2.3.1.85, 2.3.1.86
   H+ + NADH + (2E)-Dodecenoyl-[acp] → NAD + Dodecanoyl-ACP  (cytosol)

5. dodecanoyl-[acyl-carrier-protein]:malonyl-[acyl-carrier-protein] C-acyltransferase (decarboxylating) (rxn05345_c0), EC 2.3.1.179, 2.3.1.41
   H+ + Dodecanoyl-ACP + Malonyl-acyl-carrierprotein- → CO2 + 3-oxotetradecanoyl-acp + ACP  (cytosol)
   Genes: APHY01000030_1_13 or APHY01000030_1_16 or APHY01000030_1_18

6. (3R)-3-Hydroxytetradecanoyl-[acyl-carrier-protein]:NADP+ oxidoreductase (rxn05342_c0), EC 1.1.1.100
   NADP + HMA ⇌ H+ + NADPH + 3-oxotetradecanoyl-acp  (cytosol)
   Genes: APHY01000030_1_16

7. (3R)-3-Hydroxybutanoyl-[acyl-carrier-protein] hydro-lyase (rxn05330_c0), EC 2.3.1.85, 2.3.1.86
   D-3-Hydroxyhexanoyl-[acp] ⇌ H2O + (2E)-Hexenoyl-[acp]  (cytosol)
   Genes: APHY01000030_1_16

8. Hexanoyl-[acyl-carrier protein]:malonyl-CoA C-acyltransferase(decarboxylating, oxoacyl- and enoyl-reducing) (rxn05326_c0), EC 2.3.1.85, 2.3.1.86
   H+ + NADH + (2E)-Hexenoyl-[acp] → NAD + Hexanoyl-ACP  (cytosol)

9. hexanoyl-[acyl-carrier protein]:malonyl-[acyl-carrier-protein] C-acyltransferase (decarboxylating) (rxn05350_c0), EC 2.3.1.179, 2.3.1.41
   H+ + Hexanoyl-ACP + Malonyl-acyl-carrierprotein- → CO2 + 3-oxooctanoyl-acp + ACP  (cytosol)
   Genes: APHY01000030_1_13 or APHY01000030_1_16 or APHY01000030_1_18

10. (3R)-3-Hydroxyoctanoyl-[acyl-carrier-protein]:NADP+ oxidoreductase (rxn05341_c0), EC 1.1.1.100
   NADP + (R)-3-Hydroxyoctanoyl-[acyl-carrier protein] ⇌ H+ + NADPH + 3-oxooctanoyl-acp  (cytosol)
   Genes: APHY01000030_1_16

11. (3R)-3-Hydroxypalmitoyl-[acyl-carrier-protein] hydro-lyase (rxn05332_c0), EC 2.3.1.85, 2.3.1.86
   R-3-hydroxypalmitoyl-acyl-carrierprotein- ⇌ H2O + (2E)-Hexadecenoyl-[acp]  (cytosol)
   Genes: APHY01000030_1_16

12. Hexadecanoyl-[acyl-carrier protein]:malonyl-CoA C-acyltransferase(decarboxylating, oxoacyl- and enoyl-reducing) (rxn05328_c0), EC 2.3.1.85, 2.3.1.86
   H+ + NADH + (2E)-Hexadecenoyl-[acp] → NAD + hexadecanoyl-acp  (cytosol)

13. (3R)-3-Hydroxybutanoyl-[acyl-carrier-protein] hydro-lyase (rxn05334_c0), EC 2.3.1.85, 2.3.1.86
   (R)-3-Hydroxyoctanoyl-[acyl-carrier protein] → H2O + (2E)-Octenoyl-[acp]  (cytosol)
   Genes: APHY01000030_1_16

14. Octanoyl-[acyl-carrier protein]:malonyl-CoA C-acyltransferase(decarboxylating, oxoacyl- and enoyl-reducing) (rxn05325_c0), EC 2.3.1.85, 2.3.1.86
   H+ + NADH + (2E)-Octenoyl-[acp] → NAD + Octanoyl-ACP  (cytosol)

15. Octanoyl-[acyl-carrier protein]:malonyl-[acyl-carrier-protein] C-acyltransferase (decarboxylating) (rxn05343_c0), EC 2.3.1.179, 2.3.1.41
   H+ + Octanoyl-ACP + Malonyl-acyl-carrierprotein- → CO2 + 3-oxodecanoyl-acp + ACP  (cytosol)
   Genes: APHY01000030_1_13 or APHY01000030_1_16 or APHY01000030_1_18

16. (3R)-3-Hydroxydecanoyl-[acyl-carrier-protein]:NADP+ oxidoreductase (rxn05338_c0), EC 1.1.1.100
   H+ + NADPH + 3-oxodecanoyl-acp → NADP + (R)-3-Hydroxydecanoyl-[acyl-carrier protein]  (cytosol)
   Genes: APHY01000030_1_16

17. (3R)-3-Hydroxybutanoyl-[acyl-carrier-protein] hydro-lyase (rxn05333_c0), EC 2.3.1.85, 2.3.1.86
   (R)-3-Hydroxydecanoyl-[acyl-carrier protein] ⇌ H2O + (2E)-Decenoyl-[acp]  (cytosol)
   Genes: APHY01000030_1_16

18. Decanoyl-[acyl-carrier protein]:malonyl-CoA C-acyltransferase(decarboxylating, oxoacyl- and enoyl-reducing) (rxn05327_c0), EC 2.3.1.85, 2.3.1.86
   H+ + NADH + (2E)-Decenoyl-[acp] → NAD + Decanoyl-ACP  (cytosol)

19. Decanoyl-[acyl-carrier protein]:malonyl-[acyl-carrier-protein] C-acyltransferase (decarboxylating) (rxn05348_c0), EC 2.3.1.179, 2.3.1.41
   H+ + Decanoyl-ACP + Malonyl-acyl-carrierprotein- → CO2 + 3-oxododecanoyl-acp + ACP  (cytosol)
   Genes: APHY01000030_1_13 or APHY01000030_1_16 or APHY01000030_1_18

20. (3R)-3-Hydroxydodecanoyl-[acyl-carrier-protein]:NADP+ oxidoreductase (rxn05340_c0), EC 1.1.1.100
   NADP + D-3-Hydroxydodecanoyl-[acp] ⇌ H+ + NADPH + 3-oxododecanoyl-acp  (cytosol)
   Genes: APHY01000030_1_16

21. (3R)-3-Hydroxypalmitoyl-[acyl-carrier-protein] hydro-lyase (rxn05335_c0), EC 2.3.1.85, 2.3.1.86
   HMA ⇌ H2O + (2E)-Tetradecenoyl-[acp]  (cytosol)
   Genes: APHY01000030_1_16

22. Tetradecanoyl-[acyl-carrier protein]:malonyl-CoA C-acyltransferase(decarboxylating, oxoacyl- and enoyl-reducing) (rxn05323_c0), EC 2.3.1.85, 2.3.1.86
   H+ + NADH + (2E)-Tetradecenoyl-[acp] → NAD + Myristoyl-ACP  (cytosol)

23. Tetradecanoyl-[acyl-carrier protein]:malonyl-[acyl-carrier-protein] C-acyltransferase (decarboxylating) (rxn05344_c0), EC 2.3.1.179, 2.3.1.41
   H+ + Myristoyl-ACP + Malonyl-acyl-carrierprotein- → CO2 + 3-oxohexadecanoyl-acp + ACP  (cytosol)
   Genes: APHY01000030_1_13 or APHY01000030_1_16 or APHY01000030_1_18

24. (3R)-3-Hydroxypalmitoyl-[acyl-carrier-protein]:NADP+ oxidoreductase (rxn05336_c0), EC 1.1.1.100
   NADP + R-3-hydroxypalmitoyl-acyl-carrierprotein- ⇌ H+ + NADPH + 3-oxohexadecanoyl-acp  (cytosol)
   Genes: APHY01000030_1_16

25. (3R)-3-Hydroxybutanoyl-[acyl-carrier protein]:NADP+ oxidoreductase (rxn05339_c0), EC 1.1.1.100
   NADP + (R)-3-Hydroxybutanoyl-[acyl-carrier protein] ⇌ H+ + NADPH + Acetoacetyl-ACP  (cytosol)
   Genes: APHY01000030_1_16

26. Acyl-[acyl-carrier-protein]:malonyl-[acyl-carrier-protein] C-acyltransferase (decarboxylating) (rxn05347_c0), EC 2.3.1.179, 2.3.1.41
   H+ + Malonyl-acyl-carrierprotein- + Acetyl-ACP → CO2 + Acetoacetyl-ACP + ACP  (cytosol)
   Genes: APHY01000030_1_13 or APHY01000030_1_16 or APHY01000030_1_18

27. 4-methyl-3-oxo-hexanoyl-ACP:NADP+ oxidoreductase (rxn05360_c0), EC 1.1.1.100
   H+ + NADPH + 4-methyl-3-oxo-hexanoyl-ACP ⇌ NADP + 4-methyl-3-hydroxy-hexanoyl-ACP  (cytosol)
   Genes: APHY01000030_1_16

28. 6-methyl-3-oxo-octanoyl-ACP:NADP+ oxidoreductase (rxn05364_c0), EC 1.1.1.100
   H+ + NADPH + 6-methyl-3-oxo-octanoyl-ACP ⇌ NADP + 6-methyl-3-hydroxy-octanoyl-ACP  (cytosol)
   Genes: APHY01000030_1_16

29. 8-methyl-3-oxo-decanoyl-ACP:NADP+ oxidoreductase (rxn05368_c0), EC 1.1.1.100
   H+ + NADPH + 8-methyl-3-oxo-decanoyl-ACP ⇌ NADP + 8-methyl-3-hydroxy-decanoyl-ACP  (cytosol)
   Genes: APHY01000030_1_16

30. 10-methyl-3-oxo-dodecanoyl-ACP:NADP+ oxidoreductase (rxn05372_c0), EC 1.1.1.100
   H+ + NADPH + 10-methyl-3-oxo-dodecanoyl-ACP ⇌ NADP + 10-methyl-3-hydroxy-dodecanoyl-ACP  (cytosol)
   Genes: APHY01000030_1_16

31. 12-methyl-3-oxo-tetra-decanoyl-ACP:NADP+ oxidoreductase (rxn05376_c0), EC 1.1.1.100
   H+ + NADPH + 12-methyl-3-oxo-tetra-decanoyl-ACP ⇌ NADP + 12-methyl-3-hydroxy-tetra-decanoyl-ACP  (cytosol)
   Genes: APHY01000030_1_16

32. 14-methyl-3-oxo-hexa-decanoyl-ACP:NADP+ oxidoreductase (rxn05380_c0), EC 1.1.1.100
   H+ + NADPH + 14-methyl-3-oxo-hexa-decanoyl-ACP ⇌ NADP + 14-methyl-3-hydroxy-hexa-decanoyl-ACP  (cytosol)
   Genes: APHY01000030_1_16

33. 5-methyl-3-oxo-hexanoyl-ACP:NADP+ oxidoreductase (rxn05385_c0), EC 1.1.1.100
   H+ + NADPH + 5-methyl-3-oxo-hexanoyl-ACP ⇌ NADP + 5-methyl-3-hydroxy-hexanoyl-ACP  (cytosol)
   Genes: APHY01000030_1_16

34. 7-methyl-3-oxo-octanoyl-ACP:NADP+ oxidoreductase (rxn05389_c0), EC 1.1.1.100
   H+ + NADPH + 7-methyl-3-oxo-octanoyl-ACP ⇌ NADP + 7-methyl-3-hydroxy-octanoyl-ACP  (cytosol)
   Genes: APHY01000030_1_16

35. 9-methyl-3-oxo-decanoyl-ACP:NADP+ oxidoreductase (rxn05393_c0), EC 1.1.1.100
   H+ + NADPH + 9-methyl-3-oxo-decanoyl-ACP ⇌ NADP + 9-methyl-3-hydroxy-decanoyl-ACP  (cytosol)
   Genes: APHY01000030_1_16

36. 11-methyl-3-oxo-dodecanoyl-ACP:NADP+ oxidoreductase (rxn05397_c0), EC 1.1.1.100
   H+ + NADPH + 11-methyl-3-oxo-dodecanoyl-ACP ⇌ NADP + 11-methyl-3-hydroxy-dodecanoyl-ACP  (cytosol)
   Genes: APHY01000030_1_16

37. 13-methyl-3-oxo-tetra-decanoyl-ACP:NADP+ oxidoreductase (rxn05401_c0), EC 1.1.1.100
   H+ + NADPH + 13-methyl-3-oxo-tetra-decanoyl-ACP ⇌ NADP + 13-methyl-3-hydroxy-tetra-decanoyl-ACP  (cytosol)
   Genes: APHY01000030_1_16

38. 15-methyl-3-oxo-hexa-decanoyl-ACP:NADP+ oxidoreductase (rxn05405_c0), EC 1.1.1.100
   H+ + NADPH + 15-methyl-3-oxo-hexa-decanoyl-ACP ⇌ NADP + 15-methyl-3-hydroxy-hexa-decanoyl-ACP  (cytosol)
   Genes: APHY01000030_1_16

39. 4-methyl-3-oxo-pentanoyl-ACP:NADP+ oxidoreductase (rxn05410_c0), EC 1.1.1.100
   H+ + NADPH + 4-methyl-3-oxo-pentanoyl-ACP ⇌ NADP + 4-methyl-3-hydroxy-pentanoyl-ACP  (cytosol)
   Genes: APHY01000030_1_16

40. 6-methyl-3-oxo-heptanoyl-ACP:NADP+ oxidoreductase (rxn05414_c0), EC 1.1.1.100
   H+ + NADPH + 6-methyl-3-oxo-heptanoyl-ACP ⇌ NADP + 6-methyl-3-hydroxy-heptanoyl-ACP  (cytosol)
   Genes: APHY01000030_1_16

41. 8-methyl-3-oxo-nonanoyl-ACP:NADP+ oxidoreductase (rxn05418_c0), EC 1.1.1.100
   H+ + NADPH + 8-methyl-3-oxo-nonanoyl-ACP ⇌ NADP + 8-methyl-3-hydroxy-nonanoyl-ACP  (cytosol)
   Genes: APHY01000030_1_16

42. 10-methyl-3-oxo-undecanoyl-ACP:NADP+ oxidoreductase (rxn05422_c0), EC 1.1.1.100
   H+ + NADPH + 10-methyl-3-oxo-undecanoyl-ACP ⇌ NADP + 10-methyl-3-hydroxy-undecanoyl-ACP  (cytosol)
   Genes: APHY01000030_1_16

43. 12-methyl-3-oxo-tridecanoyl-ACP:NADP+ oxidoreductase (rxn05426_c0), EC 1.1.1.100
   H+ + NADPH + 12-methyl-3-oxo-tridecanoyl-ACP ⇌ NADP + 12-methyl-3-hydroxy-tridecanoyl-ACP  (cytosol)
   Genes: APHY01000030_1_16

44. 14-methyl-3-oxo-pentadecanoyl-ACP:NADP+ oxidoreductase (rxn05430_c0), EC 1.1.1.100
   H+ + NADPH + 14-methyl-3-oxo-pentadecanoyl-ACP ⇌ NADP + 14-methyl-3-hydroxy-pentadecanoyl-ACP  (cytosol)
   Genes: APHY01000030_1_16

45. 3-Hydroxyoctodecanoyl-ACP:NADP+ oxidoreductase (rxn05461_c0), EC 1.1.1.100
   H+ + NADPH + 3-Oxooctodecanoyl-ACP ⇌ NADP + 3-Hydroxyoctodecanoyl-ACP  (cytosol)
   Genes: APHY01000030_1_16

46. 3-oxoacyl-[acyl-carrier-protein] synthase (n-C12:1) (rxn07997_c0), EC 2.3.1.179, 2.3.1.41
   H+ + Malonyl-acyl-carrierprotein- + cis-dec-3-enoyl-[acyl-carrier protein] → CO2 + ACP + 3-oxo-cis-dodec-5-enoyl-[acyl-carrier protein]  (cytosol)
   Genes: APHY01000030_1_13

47. 3-oxoacyl-[acyl-carrier-protein] reductase (n-C12:1) (rxn07987_c0), EC 1.1.1.100
   H+ + NADPH + 3-oxo-cis-dodec-5-enoyl-[acyl-carrier protein] ⇌ NADP + (R)-3-hydroxy-cis-dodec-5-enoyl-[acyl-carrier protein]  (cytosol)
   Genes: APHY01000030_1_16

48. 3-oxoacyl-[acyl-carrier-protein] synthase (n-C14:1) (rxn07998_c0), EC 2.3.1.179, 2.3.1.41
   H+ + Malonyl-acyl-carrierprotein- + cis-dodec-5-enoyl-[acyl-carrier protein] → CO2 + ACP + 3-oxo-cis-myristol-7-eoyl-[acyl-carrier protein]  (cytosol)
   Genes: APHY01000030_1_13

49. 3-oxoacyl-[acyl-carrier-protein] reductase (n-C14:1) (rxn07989_c0), EC 1.1.1.100
   H+ + NADPH + 3-oxo-cis-myristol-7-eoyl-[acyl-carrier protein] ⇌ NADP + (R)-3-hydroxy-cis-myristol-7-eoyl-[acyl-carrier protein]  (cytosol)
   Genes: APHY01000030_1_16

50. 3-oxoacyl-[acyl-carrier-protein] synthase (n-C16:1) (rxn08000_c0), EC 2.3.1.179, 2.3.1.41
   H+ + Malonyl-acyl-carrierprotein- + Tetradecenoyl-ACP → CO2 + ACP + 3-oxo-cis-palm-9-eoyl-[acyl-carrier protein]  (cytosol)
   Genes: APHY01000030_1_13

51. 3-oxoacyl-[acyl-carrier-protein] reductase (n-C16:1) (rxn07991_c0), EC 1.1.1.100
   H+ + NADPH + 3-oxo-cis-palm-9-eoyl-[acyl-carrier protein] ⇌ NADP + (R)-3-hydroxy-cis-palm-9-eoyl-[acyl-carrier protein]  (cytosol)
   Genes: APHY01000030_1_16

52. 3-oxoacyl-[acyl-carrier-protein] synthase (n-C18:0) (rxn08001_c0), EC 2.3.1.179, 2.3.1.41
   H+ + Malonyl-acyl-carrierprotein- + Palmitoyl-ACP → CO2 + ACP + 3-Oxooctadecanoyl-[acyl-carrier protein]  (cytosol)
   Genes: APHY01000030_1_13

53. 3-oxoacyl-[acyl-carrier-protein] reductase (n-C18:0) (rxn07992_c0), EC 1.1.1.100
   H+ + NADPH + 3-Oxooctadecanoyl-[acyl-carrier protein] ⇌ NADP + R-3-Hydroxyoctadecanoyl-acyl-carrierprotein-  (cytosol)
   Genes: APHY01000030_1_16

54. 3-oxoacyl-[acyl-carrier-protein] synthase (n-C18:1) (rxn08002_c0), EC 2.3.1.179, 2.3.1.41
   H+ + Malonyl-acyl-carrierprotein- + Hexadecenoyl-ACP → CO2 + ACP + 3-oxo-cis-vacc-11-enoyl-[acyl-carrier protein]  (cytosol)
   Genes: APHY01000030_1_13

55. 3-oxoacyl-[acyl-carrier-protein] reductase (n-C18:1) (rxn07993_c0), EC 1.1.1.100
   H+ + NADPH + 3-oxo-cis-vacc-11-enoyl-[acyl-carrier protein] ⇌ NADP + (R)-3-hydroxy-cis-vacc-11-enoyl-[acyl-carrier protein]  (cytosol)
   Genes: APHY01000030_1_16

56. b-ketoacyl synthetase (Iso-C14:0) (rxn13667_c0), EC 2.3.1.179, 2.3.1.41
   12 H+ + 8 NADPH + 4 Malonyl-acyl-carrierprotein- + Iso-C6:0 ACP → 4 CO2 + 4 H2O + 8 NADP + 4 ACP + Iso-C14:0 ACP  (cytosol)
   Genes: APHY01000030_1_13

57. b-ketoacyl synthetase (Iso-C15:0) (rxn13668_c0), EC 2.3.1.179, 2.3.1.41
   12 H+ + 8 NADPH + 4 Malonyl-acyl-carrierprotein- + Iso-C7:0 ACP → 4 CO2 + 4 H2O + 8 NADP + 4 ACP + iso-C15:0 ACP  (cytosol)
   Genes: APHY01000030_1_13

58. b-ketoacyl synthetase (C15:0) (rxn13669_c0), EC 2.3.1.179, 2.3.1.41
   15 H+ + 10 NADPH + 5 Malonyl-acyl-carrierprotein- + Fatty Acid (n-C5:0 ACP) → 5 CO2 + 5 H2O + 10 NADP + 5 ACP + pentadecanoyl-ACP (n-C15:0ACP)  (cytosol)
   Genes: APHY01000030_1_13

59. b-ketoacyl synthetase (Iso-C16:0) (rxn13671_c0), EC 2.3.1.179, 2.3.1.41
   15 H+ + 10 NADPH + 5 Malonyl-acyl-carrierprotein- + Iso-C6:0 ACP → 5 CO2 + 5 H2O + 10 NADP + 5 ACP + Iso-C16:0 ACP  (cytosol)
   Genes: APHY01000030_1_13

60. b-ketoacyl synthetase (C17:0) (rxn13673_c0), EC 2.3.1.179, 2.3.1.41
   18 H+ + 12 NADPH + 6 Malonyl-acyl-carrierprotein- + Fatty Acid (n-C5:0 ACP) → 6 CO2 + 6 H2O + 12 NADP + 6 ACP + heptadecanoyl-ACP (n-C17:0ACP)  (cytosol)
   Genes: APHY01000030_1_13

Genes: APHY01000030_1_16, APHY01000030_1_13, APHY01000030_1_18